One subsystem of AGORA2 Streptococcus pneumoniae GA13338, a genome-scale metabolic model of Streptococcus pneumoniae GA13338, version 2.01: 7 reactions and 2 genes.

1. Ferrochelatase, Cytosol
   Fe2+ + Protoporphyrin → 2 H+ + Protoheme  (cytosol)
   Genes: SPAR28_RS08310
   MetaNetX MNXR70157

2. glutamate-1-semialdehyde aminotransferase, EC 5.4.3.8
   L-Glutamate 1-semialdehyde ⇌ 5-Amino-4-oxopentanoate  (cytosol)
   MetaNetX MNXR2422

3. Porphobilinogen Synthase, EC 4.2.1.24
   2 5-Amino-4-oxopentanoate → 2 H2O + H+ + Porphobilinogen  (cytosol)
   Rhea 24067; KEGG R00036; MetaNetX MNXR103095

4. Hydroxymethylbilane Synthase, EC 2.5.1.61, 4.3.1.8
   H2O + 4 Porphobilinogen → Hydroxymethylbilane + 4 Ammonium  (cytosol)
   Rhea 13188; KEGG R00084; MetaNetX MNXR100658

5. Uroporphyrinogen-Iii Synthase, EC 4.2.1.75
   Hydroxymethylbilane → H2O + Uroporphyrinogen III  (cytosol)
   KEGG R03165; MetaNetX MNXR105139

6. Uroporphyrinogen Decarboxylase (Uroporphyrinogen Iii), EC 4.1.1.37
   4 H+ + Uroporphyrinogen III → 4 CO2 + Coproporphyrinogen III  (cytosol)
   KEGG R03197; MetaNetX MNXR105140

7. Coproporphyrinogen Oxidase (O2 Required), EC 1.3.3.3
   Coproporphyrinogen III + 2 H+ + O2 → 2 CO2 + 2 H2O + Protoporphyrinogen IX  (cytosol)
   Genes: SPAR28_RS09970
   Rhea 18260; KEGG R03220; MetaNetX MNXR96880

Subsystem: Heme synthesis